AGORA2 Lactobacillus acidophilus ATCC 4796: Glycine, serine, alanine, and threonine metabolism
Organism: Lactobacillus acidophilus ATCC 4796
10 reactions and 9 genes.
Reactions are grouped by the subsystem they have in other AGORA2 strains.

- L-2-amino-3-oxobutanoic acid + H+ -> ammonioacetone + CO2 in the cytoplasm. L-2-amino-3-oxobutanoate decarboxylation (spontaneous) (EC 1.1.1.381), no gene assigned.
- L-aspartate + ATP -> 4-Phospho-L-aspartate + ADP in the cytoplasm. aspartate kinase, irreversible, encoded by 525306.3.523.peg or 525306.3.913.peg.
- L-Aspartate 4-semialdehyde + NADP+ + phosphate <-> 4-Phospho-L-aspartate + H+ + NADPH in the cytoplasm. aspartate-semialdehyde dehydrogenase (EC 1.2.1.11), encoded by 525306.3.530_2.peg or 525306.3.531_2.peg.
- L-serine + 5,6,7,8-Tetrahydrofolate <-> Glycine + H2O + 5,10-Methylenetetrahydrofolate in the cytoplasm. Glycine Hydroxymethyltransferase, Reversible (EC 2.1.2.1), encoded by 525306.3.1348.peg.
- H+ + 3-hydroxypyruvate + NADH <-> D-glycerate + NAD+ in the cytoplasm. glycerate dehydrogenase (EC 1.1.1.29), encoded by 525306.3.peg.612.
- H+ + 3-hydroxypyruvate + NADPH <-> D-glycerate + NADP+ in the cytoplasm. Glycerate dehydrogenase (NADP) (EC 1.1.1.79, 1.1.1.81), encoded by 525306.3.peg.612.
- L-homoserine + NAD+ <-> L-Aspartate 4-semialdehyde + H+ + NADH in the cytoplasm. homoserine dehydrogenase (NADH) (EC 1.1.1.3), encoded by 525306.3.911.peg.
- L-homoserine + NADP+ <-> L-Aspartate 4-semialdehyde + H+ + NADPH in the cytoplasm. homoserine dehydrogenase (NADPH) (EC 1.1.1.3), encoded by 525306.3.911.peg.
- ATP + L-homoserine -> ADP + H+ + O-phosphonato-L-homoserine(2-) in the cytoplasm. homoserine kinase (EC 2.7.1.39), encoded by 525306.3.910_6.peg.
- H2O + O-phosphonato-L-homoserine(2-) -> phosphate + L-threonine in the cytoplasm. Threonine Synthase (EC 4.2.3.1), encoded by 525306.3.912.peg.